Cardiolipin Biosynthesis CL(18:2(9Z,12Z)/18:2(9Z,12Z)/20:0/20:1(13Z)) (SMP0081925, PW082941)

Organism: Arabidopsis thaliana
Category: Metabolite Pathway / Metabolic

Summary:
Cardiolipin (CL) is an important component of the inner mitochondrial membrane, and it is essential for the optimal function of numerous enzymes that are involved in mitochondrial energy metabolism (Wikipedia). Cardiolipin biosynthesis occurs mainly in the mitochondria. All membrane-localized enzymes are coloured dark green in the image. First, dihydroxyacetone phosphate (or glycerone phosphate) from glycolysis is used by the chloroplastic enzyme glycerol-3-phosphate dehydrogenase [NAD(+)] to synthesize sn-glycerol 3-phosphate. Second, the mitochondrial enzyme glycerol-3-phosphate acyltransferase esterifies an acyl-group to the sn-1 position of sn-glycerol 3-phosphate to form 1-acyl-sn-glycerol 3-phosphate (lysophosphatidic acid or LPA). Third, the enzyme 1-acyl-sn-glycerol-3-phosphate acyltransferase converts LPA into phosphatidic acid (PA or 1,2-diacyl-sn-glycerol 3-phosphate) by esterifying an acyl-group to the sn-2 position of the glycerol backbone. PA is then transferred to the inner mitochondrial membrane to continue cardiolipin synthesis. Fourth, magnesium-dependent phosphatidate cytidylyltransferase catalyzes the conversion of PA into CDP-diacylglycerol. Fifth, CDP-diacylglycerol--glycerol-3-phosphate 3-phosphatidyltransferase synthesizes phosphatidylglycerophosphate (PGP). Sixth, phosphatidylglycerophosphatase and protein-tyrosine phosphatase dephosphorylates PGP to form phosphatidylglycerol (PG). Last, cardiolipin synthase catalyzes the synthesis of cardiolipin by transferring a phosphatidyl group from a second CDP-diacylglycerol to PG. It requires a divalent metal cation cofactor.

Steps:
1. NADH + Dihydroxyacetone phosphate + Hydrogen Ion => NAD + Glycerol 3-phosphate; enzyme: Glycerol-3-phosphate dehydrogenase [NAD(+)], chloroplastic (DHAPRD)
2. Linoleoyl-CoA + Glycerol 3-phosphate => Coenzyme A + LPA(18:2(9Z,12Z)/0:0); enzyme: glycerol-3-phosphate acyltransferase 1 (GPAT1)
3. Linoleoyl-CoA + LPA(18:2(9Z,12Z)/0:0) => Coenzyme A + PA(18:2(9Z,12Z)/18:2(9Z,12Z)); enzyme: 1-acyl-sn-glycerol-3-phosphate acyltransferase 3 (LPAT3)
4. Transport: PA(18:2(9Z,12Z)/18:2(9Z,12Z)) [Mitochondrial Outer Membrane] => PA(18:2(9Z,12Z)/18:2(9Z,12Z)) [Mitochondrial Inner Membrane]
5. Cytidine triphosphate + PA(18:2(9Z,12Z)/18:2(9Z,12Z)) => CDP-DG(18:2(9Z,12Z)/18:2(9Z,12Z)) + Pyrophosphate; enzyme: Phosphatidate cytidylyltransferase 1 (CDS1); EC 2.7.7.41
6. CDP-DG(18:2(9Z,12Z)/18:2(9Z,12Z)) + Glycerol 3-phosphate => Cytidine monophosphate + PGP(18:2(9Z,12Z)/18:2(9Z,12Z)); enzyme: CDP-diacylglycerol--glycerol-3-phosphate 3-phosphatidyltransferase 1, chloroplastic (PGP1); EC 2.7.8.5
7. Water + PGP(18:2(9Z,12Z)/18:2(9Z,12Z)) => Phosphate + PG(18:2(9Z,12Z)/18:2(9Z,12Z)); enzyme: Putative dual specificity protein phosphatase DSP8 (AT2G35680)
8. CDP-DG(20:0/20:1(13Z)) + PG(18:2(9Z,12Z)/18:2(9Z,12Z)) => Cytidine monophosphate + CL(18:2(9Z,12Z)/18:2(9Z,12Z)/20:0/20:1(13Z)); enzyme: Cardiolipin synthase (CMP-forming), mitochondrial (CLS)

Linked pathways:
Glycolysis via Dihydroxyacetone phosphate

Proteins:
Cardiolipin synthase (CMP-forming), mitochondrial (CLS, Q93YW7); Phosphatidate cytidylyltransferase 1 (CDS1, O04928); 1-acyl-sn-glycerol-3-phosphate acyltransferase 3 (LPAT3, Q9SYC8); Putative dual specificity protein phosphatase DSP8 (AT2G35680, Q9ZQP1); glycerol-3-phosphate acyltransferase 1 (GPAT1, Q9SHJ5); CDP-diacylglycerol--glycerol-3-phosphate 3-phosphatidyltransferase 1, chloroplastic (PGP1, O80952); Glycerol-3-phosphate dehydrogenase [NAD(+)] 1, chloroplastic (DHAPRD, Q9SCX9)

Metabolites:
CDP-DG(18:2(9Z,12Z)/18:2(9Z,12Z)); CDP-DG(20:0/20:1(13Z)); CL(18:2(9Z,12Z)/18:2(9Z,12Z)/20:0/20:1(13Z)); Coenzyme A; Cytidine monophosphate; Cytidine triphosphate; Dihydroxyacetone phosphate; Glycerol 3-phosphate; Hydrogen Ion; LPA(18:2(9Z,12Z)/0:0); Linoleoyl-CoA; NAD; NADH; PA(18:2(9Z,12Z)/18:2(9Z,12Z)); PG(18:2(9Z,12Z)/18:2(9Z,12Z)); PGP(18:2(9Z,12Z)/18:2(9Z,12Z)); Phosphate; Pyrophosphate; Water

References:
PMID 22409430, PMID 22303259, PMID 9628582, PMID 27862469, PMID 14593172, PMID 12897259, PMID 11130712, PMID 14993207, PMID 9085581, PMID 12068104, PMID 10617197